Nitrogen metabolism - Brevundimonas sp. 'scallop'
KEGG pathway bres00910
Organism: Brevundimonas sp. 'scallop' (Prokaryotes > Bacteria > Alphaproteobacteria > Brevundimonas)
Derived from the reference map by orthology, which does not show that the pathway is active here.
Class: Metabolism > Energy metabolism

[Reactions]
  Ammonia => L-Glutamine. ATP + L-Glutamate + Ammonia <=> ADP + Orthophosphate + L-Glutamine (R00253, EC 6.3.1.2). Catalysed by glutamine synthetase: glnA (E4341_09105).
  L-Glutamate <=> Ammonia. L-Glutamate + NAD+ + H2O <=> 2-Oxoglutarate + Ammonia + NADH + H+ (R00243, EC 1.4.1.2). Catalysed by glutamate dehydrogenase: E4341_01885.
  L-Glutamate <=> Ammonia. L-Glutamate + NADP+ + H2O <=> 2-Oxoglutarate + Ammonia + NADPH + H+ (R00248, EC 1.4.1.13). Catalysed by glutamate synthase (NADPH) large chain: gltB (E4341_14515); glutamate synthase (NADPH) small chain: E4341_14510.
  L-Glutamine => L-Glutamate. 2 L-Glutamate + NADP+ <=> L-Glutamine + 2-Oxoglutarate + NADPH + H+ (R00114, EC 1.4.1.13). Catalysed by glutamate synthase (NADPH) large chain: gltB; glutamate synthase (NADPH) small chain: E4341_14510.
  CO2 => HCO3-. HCO3- + H+ <=> CO2 + H2O (R10092, EC 4.2.1.1). Catalysed by carbonic anhydrase: E4341_12885.
  2-Nitropropane => Nitrite. Ethylnitronate + Oxygen + Reduced FMN <=> Acetaldehyde + Nitrite + FMN + H2O (R00025, EC 1.13.12.16). Catalysed by nitronate monooxygenase: E4341_06715, E4341_10390.
